Pathway: Phenylalanine metabolism - Amycolatopsis sp. CA-230715
KEGG pathway amyz00360
Organism: Amycolatopsis sp. CA-230715 (Prokaryotes > Bacteria > Actinomycetota > Amycolatopsis)
The steps and any description are KEGG's general ones. This genome's genes are matched to them by orthology.
Only part of this genome's gene assignments is listed here.
Class: Metabolism > Amino acid metabolism

Phenylacetate degradation, phenylaxetate => acetyl-CoA/succinyl-CoA (module M00878, partly present):
Step 1: Phenylacetic acid => Phenylacetyl-CoA. ATP + Phenylacetic acid + CoA <=> AMP + Diphosphate + Phenylacetyl-CoA (R02539, EC 6.2.1.30). Catalysed by phenylacetate-CoA ligase: paaK (HUW46_01766).
Step 2: Phenylacetyl-CoA => 2-(1,2-Epoxy-1,2-dihydrophenyl)acetyl-CoA. Phenylacetyl-CoA + Oxygen + NADPH + H+ <=> 2-(1,2-Epoxy-1,2-dihydrophenyl)acetyl-CoA + H2O + NADP+ (R09838, EC 1.14.13.149). Catalysed by ring-1,2-phenylacetyl-CoA epoxidase subunit PaaA: paaA (HUW46_01762); ring-1,2-phenylacetyl-CoA epoxidase subunit PaaB: paaB (HUW46_01761); ring-1,2-phenylacetyl-CoA epoxidase subunit PaaC: paaC (HUW46_01760); ring-1,2-phenylacetyl-CoA epoxidase subunit PaaD: paaD (HUW46_01759); ring-1,2-phenylacetyl-CoA epoxidase subunit PaaE: paaE (HUW46_01758).
Step 3: 2-(1,2-Epoxy-1,2-dihydrophenyl)acetyl-CoA <=> 2-Oxepin-2(3H)-ylideneacetyl-CoA (R09837, EC 5.3.3.18). Catalysed by 2-(1,2-epoxy-1,2-dihydrophenyl)acetyl-CoA isomerase: paaG (HUW46_02629), paaF_2 (HUW46_05228).
Step 4: 2-Oxepin-2(3H)-ylideneacetyl-CoA => 3-Oxo-5,6-dehydrosuberyl-CoA semialdehyde. 2-Oxepin-2(3H)-ylideneacetyl-CoA + H2O <=> 3-Oxo-5,6-dehydrosuberyl-CoA semialdehyde (R09836, EC 3.3.2.12). Catalysed by oxepin-CoA hydrolase / 3-oxo-5,6-dehydrosuberyl-CoA semialdehyde dehydrogenase: paaZ (HUW46_01763).
Step 5: 3-Oxo-5,6-dehydrosuberyl-CoA semialdehyde => 3-Oxo-5,6-dehydrosuberyl-CoA. 3-Oxo-5,6-dehydrosuberyl-CoA semialdehyde + NADP+ + H2O <=> 3-Oxo-5,6-dehydrosuberyl-CoA + NADPH + H+ (R09820, EC 1.2.1.91). Catalysed by oxepin-CoA hydrolase / 3-oxo-5,6-dehydrosuberyl-CoA semialdehyde dehydrogenase: paaZ.
Step 6: 3-Oxo-5,6-dehydrosuberyl-CoA => 5-Carboxy-2-pentenoyl-CoA. 3-Oxo-5,6-dehydrosuberyl-CoA + CoA <=> 5-Carboxy-2-pentenoyl-CoA + Acetyl-CoA (R09839, EC 2.3.1.223). Catalysed by 2-(1,2-epoxy-1,2-dihydrophenyl)acetyl-CoA isomerase: paaG, paaF_2.
Step 7: 5-Carboxy-2-pentenoyl-CoA => (3S)-3-Hydroxyadipyl-CoA. 5-Carboxy-2-pentenoyl-CoA + H2O <=> (3S)-3-Hydroxyadipyl-CoA (R06942, EC 4.2.1.17). Catalysed by enoyl-CoA hydratase: HUW46_06643.
Step 8: (3S)-3-Hydroxyadipyl-CoA => 3-Oxoadipyl-CoA. (3S)-3-Hydroxyadipyl-CoA + NAD+ <=> 3-Oxoadipyl-CoA + NADH + H+ (R06941, EC 1.1.1.157). Catalysed by 3-hydroxybutyryl-CoA dehydrogenase: mmgB_1 (HUW46_01764), fadB2_1 (HUW46_01930), fadB2_2 (HUW46_04308), fadJ_4 (HUW46_06007), mmgB_2 (HUW46_07680), fadJ_5 (HUW46_07965), mmgB_4 (HUW46_08315).
Step 9: 3-Oxoadipyl-CoA => Succinyl-CoA. Reaction R00829.

Further reactions:
- trans-Cinnamate => cis-3-(3-Carboxyethenyl)-3,5-cyclohexadiene-1,2-diol. trans-Cinnamate + Oxygen + NADH + H+ <=> cis-3-(3-Carboxyethenyl)-3,5-cyclohexadiene-1,2-diol + NAD+ (R06783, EC 1.14.12.19). Catalysed by 3-phenylpropionate/trans-cinnamate dioxygenase ferredoxin reductase component: thcD_2 (HUW46_01482), alkT (HUW46_09529); 3-phenylpropionate/trans-cinnamate dioxygenase ferredoxin component: hcaC (HUW46_05680).
- trans-3-Hydroxycinnamate => trans-2,3-Dihydroxycinnamate. trans-3-Hydroxycinnamate + Oxygen + NADH + H+ <=> trans-2,3-Dihydroxycinnamate + H2O + NAD+ (R06787, EC 1.14.13.127). Catalysed by 3-(3-hydroxy-phenyl)propionate hydroxylase: mhpA_1 (HUW46_01150), mhpA_3 (HUW46_07431).
- 2-Hydroxy-2,4-pentadienoate => 4-Hydroxy-2-oxopentanoate. 2-Hydroxy-2,4-pentadienoate + H2O <=> 4-Hydroxy-2-oxopentanoate (R02601, EC 4.2.1.80). Catalysed by 2-keto-4-pentenoate hydratase: mhpD (HUW46_01711).
- Acetaldehyde <=> Acetyl-CoA. Acetaldehyde + CoA + NAD+ <=> Acetyl-CoA + NADH + H+ (R00228, EC 1.2.1.10). Catalysed by acetaldehyde dehydrogenase: mhpF (HUW46_07261).
- 3-(3-Hydroxyphenyl)propanoic acid => 3-(2,3-Dihydroxyphenyl)propanoate. 3-(3-Hydroxyphenyl)propanoic acid + Oxygen + NADH + H+ <=> 3-(2,3-Dihydroxyphenyl)propanoate + H2O + NAD+ (R06786, EC 1.14.13.127). Catalysed by 3-(3-hydroxy-phenyl)propionate hydroxylase: mhpA_1, mhpA_3.
- Phenylpropanoate => cis-3-(Carboxy-ethyl)-3,5-cyclo-hexadiene-1,2-diol. Phenylpropanoate + Oxygen + NADH + H+ <=> cis-3-(Carboxy-ethyl)-3,5-cyclo-hexadiene-1,2-diol + NAD+ (R06782, EC 1.14.12.19). Catalysed by 3-phenylpropionate/trans-cinnamate dioxygenase ferredoxin reductase component: thcD_2, alkT; 3-phenylpropionate/trans-cinnamate dioxygenase ferredoxin component: hcaC.
- Phenylacetyl-CoA => Phenylacetic acid. Phenylacetyl-CoA + H2O <=> Phenylacetic acid + CoA (R09840, EC 3.1.2.-). Catalysed by acyl-CoA thioesterase: paaI (HUW46_01765).
- Phenylpyruvate <=> L-Phenylalanine. L-Phenylalanine + 2-Oxoglutarate <=> Phenylpyruvate + L-Glutamate (R00694, EC 2.6.1.1, 2.6.1.9). Catalysed by aspartate aminotransferase: aspB (HUW46_03126), dapL_2 (HUW46_08560); histidinol-phosphate aminotransferase: hisC_1 (HUW46_01280), hisC_2 (HUW46_01508), HUW46_01740, pat (HUW46_03503).
- D-Phenylalanine => Phenylpyruvate. D-Phenylalanine + H2O + Quinone <=> Phenylpyruvate + Ammonia + Hydroquinone (R01374, EC 1.4.5.1). Catalysed by D-amino-acid dehydrogenase: dadA1 (HUW46_01984).
- 2-Phenylacetamide => Phenylacetic acid. 2-Phenylacetamide + H2O <=> Phenylacetic acid + Ammonia (R02540, EC 3.5.1.4). Catalysed by amidase: aam_1 (HUW46_02051), amiA2 (HUW46_03372), amiD_1 (HUW46_04686), amiB2 (HUW46_05526), gatA_1 (HUW46_06088), amiE (HUW46_07367), amdA (HUW46_08691).
- L-Phenylalanine => 2-Phenylacetamide. L-Phenylalanine + Oxygen <=> 2-Phenylacetamide + CO2 (R00698, EC 1.11.1.21). Catalysed by catalase-peroxidase: katG (HUW46_08723), katG2 (HUW46_09541).
- Phenethylamine <=> Phenylacetaldehyde. Phenethylamine + Oxygen + H2O <=> Phenylacetaldehyde + Ammonia + Hydrogen peroxide (R02613, EC 1.4.3.21, 1.4.3.4). Catalysed by monoamine oxidase: aofH_1 (HUW46_07231), aofH_2 (HUW46_08259); primary-amine oxidase: HUW46_08821.
